Folate biosynthesis in an organism or community that the file does not name
Subsystem of iCth446 (TrinhLab/ctherm-gem), a genome-scale metabolic model of an organism or community that the file does not name. It holds 3 reactions.
The model file names no subsystems; reactions are grouped by the subsystem or pathway that their identifiers have in BiGG, VMH, KEGG or MetaCyc, so a group may be only a fragment of its pathway.

reaction | equation | compartment | EC | gene rule | PMID
DHNPA: Dihydroneopterin aldolase | Dihydroneopterin -> 6-hydroxymethyl dihydropterin + Glycolaldehyde | cytoplasm | - | - | -
DHPS: Dihydropteroate synthase | 6-hydroxymethyl dihydropterin + ABEE -> H2O + Dihydropteroate | cytoplasm | - | - | -
PABB | Chorismate + NH3 -> H2O + ADC | cytoplasm | 2.6.1.85 | - | -